aspartate synthesis in Arabidopsis thaliana
Subsystem of ArabidopsisCoreModel (emilpaulitz/PCM), a genome-scale metabolic model of Arabidopsis thaliana. It holds 25 reactions and 10 genes.

1. Asnase (No1) (Asnase_cNo1)
   H2O + L-Asparagine + 0.00034167 prot_P50287 + 0.00034167 prot_Q8GXG1 => L-Aspartate + Ammonia  (cytosol)
   Genes: ASPGA1 and ASPGB1

2. Asp aminotransferase (reversible) (arm) (arm_AspAT_c_REV)
   2-Oxoglutarate + L-Aspartate => pmet_AspAT_c_REV  (cytosol)
   Genes: ACS12 or ACS10 or ASP4 or ASP2

3. Asp aminotransferase (reversible) (No1) (AspAT_c_REVNo1)
   1.2801e-06 prot_Q8GYY0 + pmet_AspAT_c_REV => Oxaloacetate + L-Glutamate  (cytosol)
   Genes: ACS12

4. Asp aminotransferase (arm) (arm_AspAT_c)
   Oxaloacetate + L-Glutamate => pmet_AspAT  (cytosol)
   Genes: ACS12 or ACS10 or ASP4 or ASP2

5. Asp aminotransferase (No1) (AspAT_cNo1)
   pmet_AspAT + 4.8393e-07 prot_Q8GYY0 => 2-Oxoglutarate + L-Aspartate  (cytosol)
   Genes: ACS12

6. Asp aminotransferase (No2) (AspAT_cNo2)
   pmet_AspAT + 4.8393e-07 prot_Q9LQ10 => 2-Oxoglutarate + L-Aspartate  (cytosol)
   Genes: ACS10

7. Asp aminotransferase (No3) (AspAT_cNo3)
   pmet_AspAT + 4.8393e-07 prot_P46646 => 2-Oxoglutarate + L-Aspartate  (cytosol)
   Genes: ASP4

8. Asp aminotransferase (No4) (AspAT_cNo4)
   pmet_AspAT + 4.8393e-07 prot_P46645 => 2-Oxoglutarate + L-Aspartate  (cytosol)
   Genes: ASP2

9. Asp aminotransferase (reversible) (No2) (AspAT_c_REVNo2)
   1.2801e-06 prot_Q9LQ10 + pmet_AspAT_c_REV => Oxaloacetate + L-Glutamate  (cytosol)
   Genes: ACS10

10. Asp aminotransferase (reversible) (No3) (AspAT_c_REVNo3)
   1.2801e-06 prot_P46646 + pmet_AspAT_c_REV => Oxaloacetate + L-Glutamate  (cytosol)
   Genes: ASP4

11. Asp aminotransferase (reversible) (No4) (AspAT_c_REVNo4)
   1.2801e-06 prot_P46645 + pmet_AspAT_c_REV => Oxaloacetate + L-Glutamate  (cytosol)
   Genes: ASP2

12. Asp aminotransferase (arm) (arm_AspAT_h)
   Oxaloacetate + L-Glutamate => pmet_AspAT  (chloroplast)
   Genes: AAT or ASP5

13. Asp aminotransferase (No1) (AspAT_hNo1)
   pmet_AspAT [chloroplast] + 4.8393e-07 prot_Q9SIE1 [cytosol] => 2-Oxoglutarate [chloroplast] + L-Aspartate [chloroplast]
   Genes: AAT

14. Asp aminotransferase (reversible) (arm) (arm_AspAT_h_REV)
   2-Oxoglutarate + L-Aspartate => pmet_AspAT_h_REV  (chloroplast)
   Genes: AAT or ASP5

15. Asp aminotransferase (reversible) (No1) (AspAT_h_REVNo1)
   1.2801e-06 prot_Q9SIE1 [cytosol] + pmet_AspAT_h_REV [chloroplast] => Oxaloacetate [chloroplast] + L-Glutamate [chloroplast]
   Genes: AAT

16. Asp aminotransferase (reversible) (No2) (AspAT_h_REVNo2)
   1.2801e-06 prot_P46248 [cytosol] + pmet_AspAT_h_REV [chloroplast] => Oxaloacetate [chloroplast] + L-Glutamate [chloroplast]
   Genes: ASP5

17. Asp aminotransferase (No2) (AspAT_hNo2)
   pmet_AspAT [chloroplast] + 4.8393e-07 prot_P46248 [cytosol] => 2-Oxoglutarate [chloroplast] + L-Aspartate [chloroplast]
   Genes: ASP5

18. Asp aminotransferase (arm) (arm_AspAT_m)
   Oxaloacetate + L-Glutamate => pmet_AspAT  (mitochondrion)
   Genes: ASP3 or ASP1

19. Asp aminotransferase (No1) (AspAT_mNo1)
   pmet_AspAT [mitochondrion] + 4.8393e-07 prot_P46644 [cytosol] => 2-Oxoglutarate [mitochondrion] + L-Aspartate [mitochondrion]
   Genes: ASP3

20. Asp aminotransferase (reversible) (arm) (arm_AspAT_m_REV)
   2-Oxoglutarate + L-Aspartate => pmet_AspAT_m_REV  (mitochondrion)
   Genes: ASP3 or ASP1

21. Asp aminotransferase (reversible) (No1) (AspAT_m_REVNo1)
   1.2801e-06 prot_P46644 [cytosol] + pmet_AspAT_m_REV [mitochondrion] => Oxaloacetate [mitochondrion] + L-Glutamate [mitochondrion]
   Genes: ASP3

22. Asp aminotransferase (reversible) (No2) (AspAT_m_REVNo2)
   1.2801e-06 prot_P46643 [cytosol] + pmet_AspAT_m_REV [mitochondrion] => Oxaloacetate [mitochondrion] + L-Glutamate [mitochondrion]
   Genes: ASP1

23. Asp aminotransferase (No2) (AspAT_mNo2)
   pmet_AspAT [mitochondrion] + 4.8393e-07 prot_P46643 [cytosol] => 2-Oxoglutarate [mitochondrion] + L-Aspartate [mitochondrion]
   Genes: ASP1

24. Asp aminotransferase (No1) (AspAT_pNo1)
   L-Glutamate [peroxisome] + Oxaloacetate [peroxisome] + 4.8393e-07 prot_P46644 [cytosol] => 2-Oxoglutarate [peroxisome] + L-Aspartate [peroxisome]
   Genes: ASP3

25. Asp aminotransferase (reversible) (No1) (AspAT_p_REVNo1)
   2-Oxoglutarate [peroxisome] + L-Aspartate [peroxisome] + 1.2801e-06 prot_P46644 [cytosol] => L-Glutamate [peroxisome] + Oxaloacetate [peroxisome]
   Genes: ASP3

Genes: ACS12, ACS10, ASP4, ASP2, AAT, ASP5, ASP3, ASP1, ASPGA1, ASPGB1